Limonene and pinene degradation in Nostoc punctiforme PCC 73102
Subsystem of Nostoc_punctiforme_PCC_73102_net_KBase_model (jackmeersman/ComputationalBiologyResearch), a genome-scale metabolic model of Nostoc punctiforme PCC 73102. It holds 4 reactions and 4 genes.
The model file names no subsystems; reactions are grouped by the subsystem or pathway that their identifiers have in BiGG, VMH, KEGG or MetaCyc, so a group may be only a fragment of its pathway.

1. trans-2-Methyl-5-isopropylhexa-2,5-dienal dehydrogenase (rxn04271_c0), EC 1.2.1.-
   H2O + NAD + trans-2-Methyl-5-isopropylhexa-2,5-dienal <-> NADH + 2 H+ + trans-2-Methyl-5-isopropylhexa-2,5-dienoic acid  (cytosol_0)
   Genes: kb|g.27055.CDS.440

2. cis-2-Methyl-5-isopropylhexa-2,5-dienal dehydrogenase (rxn04270_c0), EC 1.2.1.-
   H2O + NAD + cis-2-Methyl-5-isopropylhexa-2,5-dienal <-> NADH + 2 H+ + cis-2-Methyl-5-isopropylhexa-2,5-dienoic acid  (cytosol_0)
   Genes: kb|g.27055.CDS.440

3. 3-Isopropylbut-3-enoyl-CoA thioesterase (rxn04278_c0), EC 3.1.2.-
   H2O + 3-Isopropylbut-3-enoyl-CoA <-> CoA + 2 H+ + 3-Isopropylbut-3-enoic acid  (cytosol_0)
   Genes: kb|g.27055.CDS.2905

4. rxn04238 (rxn04238_c0), EC 3.7.1.-
   H2O + 4-Isopropenyl-2-oxy-cyclohexanecarboxyl-CoA <-> H+ + 3-Isopropenylpimelyl-CoA  (cytosol_0)
   Genes: kb|g.27055.CDS.4879 or kb|g.27055.CDS.4171